Pyrimidine metabolism - Bacillus subtilis PY79
KEGG pathway bsp00240
Organism: Bacillus subtilis PY79 (Prokaryotes > Bacteria > Bacilli > Bacillus)
Genes are placed on KEGG's reference pathway by orthology. The organism may not use every step.
Class: Metabolism > Nucleotide metabolism

## Pyrimidine deoxyribonucleotide biosynthesis, UDP => dTTP (module M00938, complete in this genome)
(1) UDP => dUDP. dUDP + Thioredoxin disulfide + H2O <=> Thioredoxin + UDP (R02018, EC 1.17.4.1). Catalysed by ribonucleoside-diphosphate reductase alpha chain: U712_09120; ribonucleoside-diphosphate reductase beta chain: U712_09125.
(2) dUDP <=> dUTP. ATP + dUDP <=> ADP + dUTP (R02331, EC 2.7.4.6). Catalysed by nucleoside-diphosphate kinase: U712_11020.
(3) dUTP => dUMP. dUTP + H2O <=> dUMP + Diphosphate (R02100, EC 3.6.1.23). Catalysed by dUTP diphosphatase: U712_09275.
(4) dUMP => dTMP. dUMP + 5,10-Methylenetetrahydrofolate <=> Dihydrofolate + dTMP (R02101, EC 2.1.1.45). Catalysed by thymidylate synthase: U712_09295, U712_10545.
(5) dTMP => dTDP. ATP + dTMP <=> ADP + dTDP (R02094, EC 2.7.4.9). Catalysed by dTMP kinase: U712_00145.
(6) dTDP <=> dTTP. ATP + dTDP <=> ADP + dTTP (R02093, EC 2.7.4.6). Catalysed by nucleoside-diphosphate kinase: U712_11020.

## Pyrimidine ribonucleotide biosynthesis, UMP => UDP/UTP,CDP/CTP (module M00052, complete in this genome)
(1) UMP <=> UDP. ATP + UMP <=> ADP + UDP (R00158, EC 2.7.4.22). Catalysed by uridylate kinase: U712_08670.
(2) UDP <=> UTP. ATP + UDP <=> ADP + UTP (R00156, EC 2.7.4.6). Catalysed by nucleoside-diphosphate kinase: U712_11020.
(3) UTP => CTP. ATP + UTP + Ammonia <=> ADP + Orthophosphate + CTP (R00571, EC 6.3.4.2). Catalysed by CTP synthase: U712_18715. Alternatively: ATP + UTP + L-Glutamine + H2O <=> ADP + Orthophosphate + CTP + L-Glutamate (R00573, EC 6.3.4.2). Catalysed by CTP synthase: U712_18715.
(4) CTP <=> CDP. ATP + CDP <=> ADP + CTP (R00570, EC 2.7.4.6). Catalysed by nucleoside-diphosphate kinase: U712_11020.

## Deoxyribonucleotide biosynthesis, ADP/GDP/CDP/UDP => dATP/dGTP/dCTP/dUTP (module M00053, complete in this genome)
(1) ADP => dADP. dADP + Thioredoxin disulfide + H2O <=> Thioredoxin + ADP (R02017, EC 1.17.4.1). Catalysed by ribonucleoside-diphosphate reductase alpha chain: U712_09120; ribonucleoside-diphosphate reductase beta chain: U712_09125.
(2) dADP => dATP. ATP + dADP <=> ADP + dATP (R01137, EC 2.7.4.6). Catalysed by nucleoside-diphosphate kinase: U712_11020.
(3) New starting compound: GDP => dGDP. dGDP + Thioredoxin disulfide + H2O <=> GDP + Thioredoxin (R02019, EC 1.17.4.1). Catalysed by ribonucleoside-diphosphate reductase alpha chain: U712_09120; ribonucleoside-diphosphate reductase beta chain: U712_09125.
(4) dGDP => dGTP. ATP + dGDP <=> ADP + dGTP (R01857, EC 2.7.4.6). Catalysed by nucleoside-diphosphate kinase: U712_11020.
(5) New starting compound: CDP => dCDP. dCDP + Thioredoxin disulfide + H2O <=> Thioredoxin + CDP (R02024, EC 1.17.4.1). Catalysed by ribonucleoside-diphosphate reductase alpha chain: U712_09120; ribonucleoside-diphosphate reductase beta chain: U712_09125.
(6) dCDP <=> dCTP. ATP + dCDP <=> ADP + dCTP (R02326, EC 2.7.4.6). Catalysed by nucleoside-diphosphate kinase: U712_11020.
(7) New starting compound: UDP => dUDP. Reaction R02018 (U712_09120, U712_09125), as in step 1 of module M00938.
(8) dUDP <=> dUTP. Reaction R02331 (U712_11020), as in step 2 of module M00938.

## De novo pyrimidine biosynthesis, glutamine (+ PRPP) => UMP (module M00051, partly present)
(1) L-Glutamine => Carbamoyl phosphate. 2 ATP + L-Glutamine + HCO3- + H2O <=> 2 ADP + Orthophosphate + L-Glutamate + Carbamoyl phosphate (R00575, EC 6.3.5.5). Catalysed by carbamoyl-phosphate synthase large subunit: U712_05770, U712_08175; carbamoyl-phosphate synthase small subunit: U712_05765, U712_08170.
(2) Carbamoyl phosphate => N-Carbamoyl-L-aspartate. Carbamoyl phosphate + L-Aspartate <=> Orthophosphate + N-Carbamoyl-L-aspartate (R01397, EC 2.1.3.2). Catalysed by aspartate carbamoyltransferase catalytic subunit: U712_08160.
(3) N-Carbamoyl-L-aspartate <=> (S)-Dihydroorotate. (S)-Dihydroorotate + H2O <=> N-Carbamoyl-L-aspartate (R01993, EC 3.5.2.3). Catalysed by dihydroorotase: U712_08165.
(4) (S)-Dihydroorotate <=> Orotate. (S)-Dihydroorotate + NAD+ <=> Orotate + H+ + NADH (R01869, EC 1.3.1.14). Catalysed by dihydroorotate dehydrogenase electron transfer subunit: U712_08180; dihydroorotate dehydrogenase (NAD+) catalytic subunit: U712_08185.
(5) Orotate + 5-Phospho-alpha-D-ribose 1-diphosphate <=> Orotidine 5'-phosphate. Orotidine 5'-phosphate + Diphosphate <=> Orotate + 5-Phospho-alpha-D-ribose 1-diphosphate (R01870, EC 2.4.2.10). Catalysed by orotate phosphoribosyltransferase: U712_08195.
(6) Orotidine 5'-phosphate => UMP. Orotidine 5'-phosphate <=> UMP + CO2 (R00965, EC 4.1.1.23). Catalysed by orotidine-5'-phosphate decarboxylase: U712_08190.

## Further reactions
* Uracil => UMP. UMP + Diphosphate <=> Uracil + 5-Phospho-alpha-D-ribose 1-diphosphate (R00966, EC 2.4.2.9). Catalysed by uracil phosphoribosyltransferase: U712_18570; pyrimidine operon attenuation protein / uracil phosphoribosyltransferase: U712_08150.
* UMP => Uridine. UMP + H2O <=> Uridine + Orthophosphate (R00963, EC 3.1.3.5). Catalysed by 5'-nucleotidase: U712_16140; 2',3'-cyclic-nucleotide 2'-phosphodiesterase / 3'-nucleotidase / 5'-nucleotidase: U712_03970.
* Uridine => UMP. ATP + Uridine <=> ADP + UMP (R00964, EC 2.7.1.48). Catalysed by uridine kinase: U712_13435.
* Uridine => UMP. UTP + Uridine <=> UDP + UMP (R00967). Catalysed by uridine kinase: U712_13435.
* Uridine => UMP. GTP + Uridine <=> GDP + UMP (R00968, EC 2.7.1.48). Catalysed by uridine kinase: U712_13435.
* Uridine => UMP. ITP + Uridine <=> IDP + UMP (R00970). Catalysed by uridine kinase: U712_13435.
* Uridine <=> Uracil. Uridine + Orthophosphate <=> Uracil + alpha-D-Ribose 1-phosphate (R01876, EC 2.4.2.2). Catalysed by pyrimidine-nucleoside phosphorylase: U712_19930.
* Uridine => UMP. dGTP + Uridine <=> dGDP + UMP (R01880). Catalysed by uridine kinase: U712_13435.
* Uridine => UMP. dTTP + Uridine <=> dTDP + UMP (R02097). Catalysed by uridine kinase: U712_13435.
* Uridine => UMP. dCTP + Uridine <=> dCDP + UMP (R02327). Catalysed by uridine kinase: U712_13435.
* Uridine => UMP. dUTP + Uridine <=> dUDP + UMP (R02332). Catalysed by uridine kinase: U712_13435.
* dUMP => dUDP. ATP + dUMP <=> ADP + dUDP (R02098, EC 2.7.4.9). Catalysed by dTMP kinase: U712_00145.
* dUMP => Deoxyuridine. dUMP + H2O <=> Deoxyuridine + Orthophosphate (R02102, EC 3.1.3.5). Catalysed by 5'-nucleotidase: U712_16140; 2',3'-cyclic-nucleotide 2'-phosphodiesterase / 3'-nucleotidase / 5'-nucleotidase: U712_03970.
* Deoxyuridine => dUMP. ATP + Deoxyuridine <=> ADP + dUMP (R02099, EC 2.7.1.21). Catalysed by thymidine kinase: U712_18665.
* Deoxyuridine <=> Uracil. Deoxyuridine + Orthophosphate <=> Uracil + 2-Deoxy-D-ribose 1-phosphate (R02484, EC 2.4.2.2). Catalysed by pyrimidine-nucleoside phosphorylase: U712_19930.
* dTMP => Thymidine. dTMP + H2O <=> Thymidine + Orthophosphate (R01569, EC 3.1.3.5). Catalysed by 5'-nucleotidase: U712_16140; 2',3'-cyclic-nucleotide 2'-phosphodiesterase / 3'-nucleotidase / 5'-nucleotidase: U712_03970.
* Thymidine => dTMP. ATP + Thymidine <=> ADP + dTMP (R01567, EC 2.7.1.21). Catalysed by thymidine kinase: U712_18665.
* Thymidine <=> Thymine + 2-Deoxy-D-ribose 1-phosphate. Thymidine + Orthophosphate <=> Thymine + 2-Deoxy-D-ribose 1-phosphate (R01570, EC 2.4.2.2). Catalysed by pyrimidine-nucleoside phosphorylase: U712_19930.
* dTTP => dTMP. dTTP + H2O <=> dTMP + Diphosphate (R11323, EC 3.6.1.-). Catalysed by nucleoside triphosphate pyrophosphatase: U712_13825.
* UTP => UMP. UTP + H2O <=> UMP + Diphosphate (R00662, EC 3.6.1.-). Catalysed by nucleoside triphosphate pyrophosphatase: U712_13825.
* CTP => CMP. CTP + H2O <=> CMP + Diphosphate (R00515, EC 3.6.1.-). Catalysed by nucleoside triphosphate pyrophosphatase: U712_13825.
* Cytosine <=> Cytidine. Cytidine + Orthophosphate <=> Cytosine + alpha-D-Ribose 1-phosphate (R02296, EC 2.4.2.2). Catalysed by pyrimidine-nucleoside phosphorylase: U712_19930.
* Cytidine => CMP. ATP + Cytidine <=> ADP + CMP (R00513, EC 2.7.1.48). Catalysed by uridine kinase: U712_13435.
* CMP => Cytidine. CMP + H2O <=> Cytidine + Orthophosphate (R00511, EC 3.1.3.5). Catalysed by 5'-nucleotidase: U712_16140; 2',3'-cyclic-nucleotide 2'-phosphodiesterase / 3'-nucleotidase / 5'-nucleotidase: U712_03970.
* Cytidine => CMP. UTP + Cytidine <=> UDP + CMP (R00516). Catalysed by uridine kinase: U712_13435.
* CMP <=> CDP. ATP + CMP <=> ADP + CDP (R00512, EC 2.7.4.25). Catalysed by CMP/dCMP kinase: U712_11110.
* dCMP => dUMP. dCMP + H2O <=> dUMP + Ammonia (R01663, EC 3.5.4.12). Catalysed by dCMP deaminase: U712_12525.
* dCMP => Deoxycytidine. dCMP + H2O <=> Deoxycytidine + Orthophosphate (R01664, EC 3.1.3.5). Catalysed by 5'-nucleotidase: U712_16140; 2',3'-cyclic-nucleotide 2'-phosphodiesterase / 3'-nucleotidase / 5'-nucleotidase: U712_03970.
* Deoxycytidine => dCMP. ATP + Deoxycytidine <=> ADP + dCMP (R01666, EC 2.7.1.74). Catalysed by deoxyadenosine/deoxycytidine kinase: U712_00075.
* dCMP <=> dCDP. ATP + dCMP <=> ADP + dCDP (R01665, EC 2.7.4.25). Catalysed by CMP/dCMP kinase: U712_11110.
* 2'-Deoxy-5-hydroxymethylcytidine-5'-diphosphate => 2'-Deoxy-5-hydroxymethylcytidine-5'-triphosphate. 2'-Deoxy-5-hydroxymethylcytidine-5'-diphosphate + ATP <=> 2'-Deoxy-5-hydroxymethylcytidine-5'-triphosphate + ADP (R00139, EC 2.7.4.6). Catalysed by nucleoside-diphosphate kinase: U712_11020.
* Deoxycytidine => Deoxyuridine. Deoxycytidine + H2O <=> Deoxyuridine + Ammonia (R02485, EC 3.5.4.5). Catalysed by cytidine deaminase: U712_12370.
* Cytidine => CMP. GTP + Cytidine <=> GDP + CMP (R00517, EC 2.7.1.48). Catalysed by uridine kinase: U712_13435.
* Cytidine => CMP. dATP + Cytidine <=> dADP + CMP (R01548). Catalysed by uridine kinase: U712_13435.
* Cytidine => Uridine. Cytidine + H2O <=> Uridine + Ammonia (R01878, EC 3.5.4.5). Catalysed by cytidine deaminase: U712_12370.
* Cytidine => CMP. dGTP + Cytidine <=> dGDP + CMP (R02091). Catalysed by uridine kinase: U712_13435.
* Cytidine => CMP. dCTP + Cytidine <=> dCDP + CMP (R02371). Catalysed by uridine kinase: U712_13435.
* Cytidine => CMP. dUTP + Cytidine <=> dUDP + CMP (R02372). Catalysed by uridine kinase: U712_13435.
* 2',3'-Cyclic UMP => 3'-UMP. 2',3'-Cyclic UMP + H2O <=> 3'-UMP (R03538, EC 3.1.4.16). Catalysed by 2',3'-cyclic-nucleotide 2'-phosphodiesterase / 3'-nucleotidase / 5'-nucleotidase: U712_03970; 2',3'-cyclic-nucleotide 2'-phosphodiesterase: U712_08895.
* 3'-UMP => Uridine. 3'-UMP + H2O <=> Uridine + Orthophosphate (R01877, EC 3.1.3.6). Catalysed by 2',3'-cyclic-nucleotide 2'-phosphodiesterase / 3'-nucleotidase / 5'-nucleotidase: U712_03970.
* 2',3'-Cyclic CMP => 3'-CMP. 2',3'-Cyclic CMP + H2O <=> 3'-CMP (R03929, EC 3.1.4.16). Catalysed by 2',3'-cyclic-nucleotide 2'-phosphodiesterase / 3'-nucleotidase / 5'-nucleotidase: U712_03970; 2',3'-cyclic-nucleotide 2'-phosphodiesterase: U712_08895.
* 3'-CMP => Cytidine. 3'-CMP + H2O <=> Cytidine + Orthophosphate (R02370, EC 3.1.3.6). Catalysed by 2',3'-cyclic-nucleotide 2'-phosphodiesterase / 3'-nucleotidase / 5'-nucleotidase: U712_03970.

## Compounds on the reference map, across all species
UDP; DNA; RNA; CMP; CTP; L-Glutamine; UTP; Urea; beta-Alanine; UMP; Uracil; CDP; 5-Phospho-alpha-D-ribose 1-diphosphate; Carbamoyl phosphate; Thymine; Thymidine; 3-Oxopropanoate; dCMP; Orotate; Uridine; (S)-Dihydroorotate; dTDP; dTMP; dUMP; Cytosine; Malonate; 5,6-Dihydrouracil; N-Carbamoyl-L-aspartate; dCTP; dTTP; dUTP; Cytidine; Deoxyuridine; 2-Deoxy-D-ribose 1-phosphate; dCDP; Barbiturate; Deoxycytidine; 3',5'-Cyclic CMP; 3-Hydroxypropanoate; Orotidine 5'-phosphate; Pseudouridine 5'-phosphate; (R)-3-Amino-2-methylpropanoate; dUDP; 3'-UMP; Carbamate; Pseudouridine; Methylmalonate; 2',3'-Cyclic CMP; 2',3'-Cyclic UMP; 5-Methylcytosine; 3-Ureidopropionate; 5-Hydroxymethyldeoxycytidylate; 5-Methylbarbiturate; 3'-CMP; P1,P4-Bis(5'-uridyl) tetraphosphate; 2'-Deoxy-5-hydroxymethylcytidine-5'-diphosphate; 2'-Deoxy-5-hydroxymethylcytidine-5'-triphosphate; 3-Oxo-3-ureidopropanoate; (Z)-3-Ureidoacrylate peracid; (Z)-3-Peroxyaminoacrylate; Aminoacrylate; Ureidoacrylate; 3-Oxo-3-ureidoisobutyrate; (R)-5,6-Dihydrothymine; (R)-3-Ureidoisobutyrate; 3',5'-Cyclic UMP

## Modules complete in this genome
* Pyrimidine ribonucleotide biosynthesis, UMP => UDP/UTP,CDP/CTP (M00052)
* Deoxyribonucleotide biosynthesis, ADP/GDP/CDP/UDP => dATP/dGTP/dCTP/dUTP (M00053)
* Pyrimidine deoxyribonucleotide biosynthesis, UDP => dTTP (M00938)

## Related pathways
* Pentose phosphate pathway; Arginine biosynthesis; Alanine, aspartate and glutamate metabolism; Valine, leucine and isoleucine degradation; beta-Alanine metabolism
